Reactions with no subsystem in Streptococcus pneumoniae GA04175
Subsystem of AGORA2 Streptococcus pneumoniae GA04175, a genome-scale metabolic model of Streptococcus pneumoniae GA04175, version 2.01. It holds 4 reactions and 5 genes.

1. ATP synthase (four protons for one ATP), EC 3.6.3.14
   ADP [cytosol] + 4 H+ [extracellular space] + phosphate [cytosol] → ATP [cytosol] + H2O [cytosol] + 3 H+ [cytosol]
   Genes: CN65_RS10190 and unknown genes and CN65_RS10180 and CN65_RS10185 and CN65_RS10175 and CN65_RS10170 and unknown gene

2. Trimethylamine N-oxide reductase (menaquinol 8), EC 1.6.6.9
   H+ + Menaquinol 8 + Trimethylamine N-oxide → H2O + Menaquinone 8 + trimethylamine  (cytosol)

3. bio1
   0.0079397 10-Formyltetrahydrofolate + 0.0079397 2-Demethylmenaquinone 8 + 0.0079397 5-Methyltetrahydrofolate + 0.0079397 acyl carrier protein + 0.0018061 Peptidoglycan polymer (n subunits) + 0.0079397 Adenosylcobalamin + 0.0018061 Anteisoheptadecanoyllipoteichoic acid (n=24), linked, unsubstituted + 0.0018061 Anteisoheptadecanoyllipoteichoic acid (n=24), linked, N-acetyl-D-glucosamine + 0.0018061 Anteisoheptadecanoyllipoteichoic acid (n=24), linked, D-alanine substituted + 0.0018061 Anteisoheptadecanoyllipoteichoic acid (n=24), linked, glucose substituted + 0.26756 L-alanine + 0.0079397 S-Adenosyl-L-methionine + 0.1934 L-arginine + 0.14833 L-asparagine + 0.14833 L-aspartate + 41.2914 ATP + 0.0079397 calcium(2+) + 0.0079397 Chloride + 0.0085871 cardiolipin (tetraoctadecanoyl, n-C18:0) + 0.0085871 cardiolipin (14-methyl-hexadecanoyl, anteiso-C17) + 0.0085871 cardiolipin (15-methyl-hexadecanoyl, iso-C17) + 0.0079397 CoA + 0.0079397 Co2+ + 0.026124 CTP + 0.0079397 Cu2+ + 0.056954 L-cysteine + 0.016233 dATP + 0.010643 dCTP + 0.010643 dGTP + DNA replication + 0.016233 dTTP + 0.0079397 FAD + 0.0079397 Fe2+ + 0.0079397 Fe3+ + 0.261 L-glutamine + 0.261 L-glutamate + 0.40933 Glycine + 0.0018061 glycerol teichoic acid (n=45), linked, unsubstituted + 0.0018061 glycerol teichoic acid (n=45), linked, D-ala substituted + 0.0018061 glycerol teichoic acid (n=45), linked, glucose substituted + 0.0079397 Reduced glutathione + 0.042403 GTP + 41.257 H+ + 0.081948 L-histidine + 0.0018061 Isoheptadecanoyllipoteichoic acid (n=24), linked, unsubstituted + 0.0018061 Isoheptadecanoyllipoteichoic acid (n=24), linked, N-acetyl-D-glucosamine + 0.0018061 Isoheptadecanoyllipoteichoic acid (n=24), linked, D-alanine substituted + 0.0018061 Isoheptadecanoyllipoteichoic acid (n=24), linked, glucose substituted + 0.27043 L-isoleucine + 0.0079397 potassium + 0.34746 L-leucine + 0.3237 L-lysine + 0.1135 L-methionine + 0.0079397 magnesium + 0.0079397 Mn2+ + 0.0079397 Menaquinone 8 + 0.0079397 NAD+ + 0.0079397 NADP+ + 0.0085871 phosphatidylethanolamine (dioctadecanoyl, n-C18:0) + 0.0085871 Phosphatidylethanolamine (14-methyl-hexadecanoyl, anteiso-C17) + 0.0085871 Phosphatidylethanolamine (15-methyl-hexadecanoyl, iso-C17) + 0.0085871 Phosphatidylglycerol (dioctadecanoyl, n-C18:0) + 0.0085871 Phosphatidylglycerol (14-methyl-hexadecanoyl, anteiso-C17) + 0.0085871 Phosphatidylglycerol (15-methyl-hexadecanoyl, iso-C17) + 0.17619 L-phenylalanine + 0.0079397 Protoheme + 0.16103 L-proline + Protein biosynthesis + 0.0079397 Putrescine + 0.0079397 Pyridoxal 5-phosphate + 0.0079397 Ubiquinone-8 + 0.0079397 Riboflavin + RNA transcription + 0.21675 L-serine + 0.0079397 Siroheme + 0.0079397 sulfate + 0.0079397 Spermidine + 0.0018061 Stearoyllipoteichoic acid (n=24), linked, unsubstituted + 0.0018061 Stearoyllipoteichoic acid (n=24), linked, N-acetyl-D-glucosamine + 0.0018061 Stearoyllipoteichoic acid (n=24), linked, D-alanine substituted + 0.0018061 Stearoyllipoteichoic acid (n=24), linked, glucose substituted + 0.0018061 minor teichoic acid (acetylgalactosamine glucose phosphate, n=30) + 0.0079397 5,6,7,8-Tetrahydrofolate + 0.0079397 Thiamine diphosphate + 0.18684 L-threonine + 0.054496 L-tryptophan + 0.11104 L-tyrosine + 0.0018061 Undecaprenyl diphosphate + 0.028225 UTP + 0.30772 L-valine + 0.0079397 Zinc → 0.0072242 Peptidoglycan polymer (n-1 subunits) + 41.257 ADP + 0.0079397 apoprotein + Produced biomass + 0.0079397 Cobinamide + 0.0079397 5,6-Dimethylbenzimidazole + 45.354 H2O + 41.2491 phosphate + 0.1849 Diphosphate  (cytosol)

4. Trimethylamine N-oxide reductase (demethylmenaquinol 8), EC 1.6.6.9
   2-Demethylmenaquinol 8 + H+ + Trimethylamine N-oxide → 2-Demethylmenaquinone 8 + H2O + trimethylamine  (cytosol)

Genes: CN65_RS10190, CN65_RS10180, CN65_RS10185, CN65_RS10175, CN65_RS10170